AGORA 1.03 Parabacteroides merdae ATCC 43184: Transport, extracellular
Organism: Parabacteroides merdae ATCC 43184
124 reactions and 52 genes.

1. 1,2 diacylglycerol transport (extracellular to cytoplasm, n-C18:0)
   1,2-Diacyl-sn-glycerol (dioctadecanoyl, n-C18:0) [extracellular space] => 1,2-Diacyl-sn-glycerol (dioctadecanoyl, n-C18:0) [cytosol]

2. S-Propane-1,2-diol facilitated transport
   (S)-propane-1,2-diol [extracellular space] <=> (S)-propane-1,2-diol [cytosol]

3. meso-2,6-Diaminoheptanedioate transport via proton symport, reversible
   meso-2,6-Diaminoheptanedioate [extracellular space] + proton [extracellular space] <=> meso-2,6-Diaminoheptanedioate [cytosol] + proton [cytosol]

4. 2-Oxobutanoate transport via proton symport, reversible
   2-Oxobutanoate [extracellular space] + proton [extracellular space] <=> 2-Oxobutanoate [cytosol] + proton [cytosol]

5. 4-Hydroxybenzoate transport via proton symport
   4-hydroxybenzoate [extracellular space] + proton [extracellular space] <=> 4-hydroxybenzoate [cytosol] + proton [cytosol]

6. trans-4-hydroxy-L-proline transport
   trans-4-hydroxy-L-proline [extracellular space] + proton [extracellular space] <=> trans-4-hydroxy-L-proline [cytosol] + proton [cytosol]

7. Transport of 4-Aminobutyrate  via Proton Symport, Reversible
   4-Aminobutanoate [extracellular space] + proton [extracellular space] <=> 4-Aminobutanoate [cytosol] + proton [cytosol]

8. N-acetyl-D-mannosamine proton symport
   N-acetyl-D-mannosamine [extracellular space] + proton [extracellular space] <=> N-acetyl-D-mannosamine [cytosol] + proton [cytosol]

9. Acetate Reversible Transport via Proton Symport
   acetate [extracellular space] + proton [extracellular space] <=> acetate [cytosol] + proton [cytosol]

10. adenine transport in via proton symport, reversible
   Adenine [extracellular space] + proton [extracellular space] <=> Adenine [cytosol] + proton [cytosol]

11. Adenosine Transport Cnt3
   Adenosine [extracellular space] + proton [extracellular space] <=> Adenosine [cytosol] + proton [cytosol]
   Genes: 411477.4.peg.2863

12. Adenosylcobalamin transport via ABC system
   Adenosylcobalamin [extracellular space] + ATP [cytosol] + Water [cytosol] => Adenosylcobalamin [cytosol] + ADP [cytosol] + proton [cytosol] + hydrogenphosphate [cytosol]
   Genes: (411477.4.peg.1650 and 411477.4.peg.2555 and 411477.4.peg.2556 and 411477.4.peg.45) or (411477.4.peg.1650 and 411477.4.peg.45) or (411477.4.peg.2555 and 411477.4.peg.2556)

13. L-arabinose transport via ABC system, EC 3.6.3.17
   L-arabinose [extracellular space] + ATP [cytosol] + Water [cytosol] => ADP [cytosol] + L-arabinose [cytosol] + proton [cytosol] + hydrogenphosphate [cytosol]

14. L-arganine reversible transport via proton symport
   L-argininium(1+) [extracellular space] + proton [extracellular space] <=> L-argininium(1+) [cytosol] + proton [cytosol]

15. arsenobetaine transport in via ABC system
   Arsenobetaine [extracellular space] + ATP [cytosol] + Water [cytosol] => ADP [cytosol] + Arsenobetaine [cytosol] + proton [cytosol] + hydrogenphosphate [cytosol]
   Genes: 411477.4.peg.1204 and 411477.4.peg.1205 and 411477.4.peg.1206

16. L-asparagine reversible transport via proton symport
   L-asparagine [extracellular space] + proton [extracellular space] <=> L-asparagine [cytosol] + proton [cytosol]

17. Biotin transport via ABC system
   ATP [cytosol] + Biotin [extracellular space] + Water [cytosol] => ADP [cytosol] + Biotin [cytosol] + proton [cytosol] + hydrogenphosphate [cytosol]

18. calcium transport via ABC system, EC 3.6.3, 3.6.3.8
   ATP [cytosol] + calcium(2+) [extracellular space] + Water [cytosol] => ADP [cytosol] + calcium(2+) [cytosol] + proton [cytosol] + hydrogenphosphate [cytosol]

19. Cob(1)alamin transport via ABC system, EC 3.6.3.33
   ATP [cytosol] + Cob(I)alamin [extracellular space] + Water [cytosol] => ADP [cytosol] + Cob(I)alamin [cytosol] + proton [cytosol] + hydrogenphosphate [cytosol]
   Genes: (411477.4.peg.1650 and 411477.4.peg.2555 and 411477.4.peg.2556 and 411477.4.peg.45) or (411477.4.peg.1650 and 411477.4.peg.45) or (411477.4.peg.2555 and 411477.4.peg.2556)

20. Cob(II)alamin transport via ABC system
   ATP [cytosol] + Cob(II)alamin [extracellular space] + Water [cytosol] => ADP [cytosol] + Cob(II)alamin [cytosol] + proton [cytosol] + hydrogenphosphate [cytosol]
   Genes: (411477.4.peg.1650 and 411477.4.peg.2555 and 411477.4.peg.2556 and 411477.4.peg.45) or (411477.4.peg.1650 and 411477.4.peg.45) or (411477.4.peg.2555 and 411477.4.peg.2556)

21. cadmium transport out via ABC system, EC 3.6.3.3, 3.6.3.46
   ATP [cytosol] + Cadmium [cytosol] + Water [cytosol] => ADP [cytosol] + Cadmium [extracellular space] + proton [cytosol] + hydrogenphosphate [cytosol]
   Genes: 411477.4.peg.182 or 411477.4.peg.1975

22. L-cysteinylglycine transport via ABC system
   ATP [cytosol] + L-cysteinylglycine [extracellular space] + Water [cytosol] => ADP [cytosol] + L-cysteinylglycine [cytosol] + proton [cytosol] + hydrogenphosphate [cytosol]

23. chorismate transport in/out via proton symport
   chorismate [extracellular space] + proton [extracellular space] <=> chorismate [cytosol] + proton [cytosol]

24. Chitobiose transport via ABC system
   ATP [cytosol] + N,N-diacetylchitobiose [extracellular space] + Water [cytosol] => ADP [cytosol] + N,N-diacetylchitobiose [cytosol] + proton [cytosol] + hydrogenphosphate [cytosol]

25. CO2 Transporter via Diffusion
   carbon dioxide [extracellular space] <=> carbon dioxide [cytosol]

26. cobalt transport in/out via permease (no H+)
   Co2+ [cytosol] <=> Co2+ [extracellular space]
   Genes: 411477.4.peg.2457

27. chromate transport out via proton antiport
   chromate [cytosol] + proton [extracellular space] <=> chromate [extracellular space] + proton [cytosol]
   Genes: 411477.4.peg.920 and 411477.4.peg.921

28. cytosine transport in via proton symport
   cytosine [extracellular space] + proton [extracellular space] => cytosine [cytosol] + proton [cytosol]

29. Crotono-betaine ABC transport
   ATP [cytosol] + crotonobetaine [extracellular space] + Water [cytosol] => ADP [cytosol] + crotonobetaine [cytosol] + proton [cytosol] + hydrogenphosphate [cytosol]
   Genes: 411477.4.peg.1204 and 411477.4.peg.1205 and 411477.4.peg.1206

30. L-cysteine reversible transport via proton symport
   L-cysteine [extracellular space] + proton [extracellular space] <=> L-cysteine [cytosol] + proton [cytosol]

31. Cytidine Transport in via Proton Symport, Reversible
   Cytidine [extracellular space] + proton [extracellular space] <=> Cytidine [cytosol] + proton [cytosol]
   Genes: 411477.4.peg.2863

32. deoxyadenosine transport in via proton symport reversible
   2-deoxyadenosine [extracellular space] + proton [extracellular space] <=> 2-deoxyadenosine [cytosol] + proton [cytosol]
   Genes: 411477.4.peg.2863

33. deoxycytidine transport in via proton symport reversible
   Deoxycytidine [extracellular space] + proton [extracellular space] <=> Deoxycytidine [cytosol] + proton [cytosol]
   Genes: 411477.4.peg.2863

34. Fatty acid (dodecanoate) transport via facilitated irreversible diffusion
   laurate [extracellular space] <=> laurate [cytosol]

35. deoxyguanosine transport in via proton symport
   Deoxyguanosine [extracellular space] + proton [extracellular space] => Deoxyguanosine [cytosol] + proton [cytosol]
   Genes: 411477.4.peg.2863

36. deoxyinosine transport in via proton symport
   Deoxyinosine [extracellular space] + proton [extracellular space] => Deoxyinosine [cytosol] + proton [cytosol]
   Genes: 411477.4.peg.2863

37. deoxyuridine transport in via proton symport
   Deoxyuridine [extracellular space] + proton [extracellular space] => Deoxyuridine [cytosol] + proton [cytosol]
   Genes: 411477.4.peg.2863

38. D-Lactate Transport via Proton Symport
   proton [extracellular space] + (R)-lactate [extracellular space] <=> proton [cytosol] + (R)-lactate [cytosol]

39. iron (II) transport via ABC system
   ATP [cytosol] + Fe2+ [extracellular space] + Water [cytosol] => ADP [cytosol] + Fe2+ [cytosol] + proton [cytosol] + hydrogenphosphate [cytosol]
   Genes: 411477.4.peg.1311

40. iron (III) transport via ABC system, EC 3.6.3.30
   ATP [cytosol] + Fe3+ [extracellular space] + Water [cytosol] => ADP [cytosol] + Fe3+ [cytosol] + proton [cytosol] + hydrogenphosphate [cytosol]

41. Folate transport via ECF transporter
   ATP [cytosol] + Folate [extracellular space] + Water [cytosol] => ADP [cytosol] + Folate [cytosol] + proton [cytosol] + hydrogenphosphate [cytosol]

42. formate transport in via proton symport
   Formate [extracellular space] + proton [extracellular space] <=> Formate [cytosol] + proton [cytosol]

43. galacturonate transport in via proton symport
   D-Galacturonate [cytosol] + proton [cytosol] <=> D-Galacturonate [extracellular space] + proton [extracellular space]
   Genes: 411477.4.peg.1001 or 411477.4.peg.360

44. D-galactose transport via ABC system, EC 3.6.3.17
   ATP [cytosol] + D-Galactose [extracellular space] + Water [cytosol] => ADP [cytosol] + D-Galactose [cytosol] + proton [cytosol] + hydrogenphosphate [cytosol]

45. gbbtn[c] ABC transport
   ATP [cytosol] + gamma-butyrobetaine [extracellular space] + Water [cytosol] => ADP [cytosol] + gamma-butyrobetaine [cytosol] + proton [cytosol] + hydrogenphosphate [cytosol]
   Genes: 411477.4.peg.1204 and 411477.4.peg.1205 and 411477.4.peg.1206

46. Glycoaldehydye reversible transport
   glycolaldehyde [extracellular space] <=> glycolaldehyde [cytosol]

47. glucuronate transport in via proton symport
   D-glucuronate [extracellular space] + proton [extracellular space] <=> D-glucuronate [cytosol] + proton [cytosol]
   Genes: 411477.4.peg.1001 or 411477.4.peg.360

48. D-glucose transport via ABC system, EC 3.6.3.17
   ATP [cytosol] + D-glucose [extracellular space] + Water [cytosol] => ADP [cytosol] + D-glucose [cytosol] + proton [cytosol] + hydrogenphosphate [cytosol]

49. Glycine betaine transport via ABC system
   ATP [cytosol] + glycine betaine [extracellular space] + Water [cytosol] => ADP [cytosol] + glycine betaine [cytosol] + proton [cytosol] + hydrogenphosphate [cytosol]
   Genes: 411477.4.peg.1204 and 411477.4.peg.1205 and 411477.4.peg.1206

50. glycolate transport via proton symport, reversible
   glycolate [extracellular space] + proton [extracellular space] <=> glycolate [cytosol] + proton [cytosol]

51. Glycerol Transport via Channel
   Glycerol [cytosol] <=> Glycerol [extracellular space]

52. Glycine Reversible Transport via Proton Symport
   Glycine [extracellular space] + proton [extracellular space] <=> Glycine [cytosol] + proton [cytosol]

53. Transport of Guanine
   Guanine [extracellular space] <=> Guanine [cytosol]

54. guanine transport in via proton symport
   Guanine [extracellular space] + proton [extracellular space] => Guanine [cytosol] + proton [cytosol]

55. H2O Transport via Diffusion
   Water [extracellular space] <=> Water [cytosol]

56. h2s transport (diffusion)
   Hydrogen sulfide [extracellular space] <=> Hydrogen sulfide [cytosol]

57. hydrogen transport
   Hydrogen [cytosol] <=> Hydrogen [extracellular space]

58. Fatty Acid Transport via Diffusion
   Hexadecanoate (n-C16:0) [extracellular space] <=> Hexadecanoate (n-C16:0) [cytosol]

59. Heme transport via ABC system, EC 3.6.3.41
   ATP [cytosol] + Water [cytosol] + Protoheme [extracellular space] => ADP [cytosol] + proton [cytosol] + Protoheme [cytosol] + hydrogenphosphate [cytosol]

60. Mercury (Hg+2) ABC transporter
   ATP [cytosol] + Water [cytosol] + Hg2+ [cytosol] => ADP [cytosol] + proton [cytosol] + Hg2+ [extracellular space] + hydrogenphosphate [cytosol]
   Genes: 411477.4.peg.182 or 411477.4.peg.1975

61. Hypoxanthine transport irreversible
   Hypoxanthine [extracellular space] => Hypoxanthine [cytosol]
   Genes: 411477.4.peg.2829

62. Inosine Transport in via Proton Symport, Reversible
   proton [extracellular space] + Inosine [extracellular space] <=> proton [cytosol] + Inosine [cytosol]
   Genes: 411477.4.peg.2863

63. Isobutyrate transport via proton symport
   proton [extracellular space] + Isobutyrate, 2-Methylpropanoate [extracellular space] <=> proton [cytosol] + Isobutyrate, 2-Methylpropanoate [cytosol]

64. Isocaproate transport via proton symport
   proton [extracellular space] + Isocaproate [extracellular space] <=> proton [cytosol] + Isocaproate [cytosol]

65. Isovalerate transport via proton symport
   proton [extracellular space] + Isovalerate, 3-Methylbutanoate [extracellular space] <=> proton [cytosol] + Isovalerate, 3-Methylbutanoate [cytosol]

66. lactose transport via ABC system (import)
   ATP [cytosol] + Water [cytosol] + Lactose [extracellular space] => ADP [cytosol] + proton [cytosol] + Lactose [cytosol] + hydrogenphosphate [cytosol]

67. L-leucine reversible transport via proton symport
   proton [extracellular space] + L-leucine [extracellular space] <=> proton [cytosol] + L-leucine [cytosol]

68. L-lysine transport out via proton antiport reversible
   proton [extracellular space] + L-lysinium(1+) [cytosol] <=> proton [cytosol] + L-lysinium(1+) [extracellular space]
   Genes: 411477.4.peg.427

69. maltose transport via ABC system, EC 3.6.3.19
   ATP [cytosol] + Water [cytosol] + Maltose [extracellular space] => ADP [cytosol] + proton [cytosol] + Maltose [cytosol] + hydrogenphosphate [cytosol]

70. mannotriose transport via ABC transporter
   ATP [cytosol] + Water [cytosol] + mannotriose (beta-1,4) [extracellular space] => ADP [cytosol] + proton [cytosol] + mannotriose (beta-1,4) [cytosol] + hydrogenphosphate [cytosol]

71. mannose transport via ABC transporter
   ATP [cytosol] + Water [cytosol] + D-Mannose [extracellular space] => ADP [cytosol] + proton [cytosol] + D-Mannose [cytosol] + hydrogenphosphate [cytosol]

72. melibiose transport via ABC system (import)
   ATP [cytosol] + Water [cytosol] + Melibiose [extracellular space] => ADP [cytosol] + proton [cytosol] + Melibiose [cytosol] + hydrogenphosphate [cytosol]

73. L-methionine-S-oxide reductase, reversible
   L-Methionine Sulfoxide + Reduced thioredoxin <=> Water + L-methionine + Oxidized thioredoxin  (cytosol)
   Genes: 411477.4.peg.2317

74. manganese transport in via proton symport
   proton [extracellular space] + Mn2+ [extracellular space] => proton [cytosol] + Mn2+ [cytosol]
   Genes: 411477.4.peg.2360

75. Nicotinic acid transport by proton symport reversible
   proton [cytosol] + Nicotinate [cytosol] <=> proton [extracellular space] + Nicotinate [extracellular space]

76. Sodium Proton Antiporter (H:Na Is 1:1)
   proton [extracellular space] + Sodium [cytosol] <=> proton [cytosol] + Sodium [extracellular space]
   Genes: 411477.4.peg.2278

77. Nicotinamide transport by proton symport reversible
   proton [cytosol] + Nicotinamide [cytosol] <=> proton [extracellular space] + Nicotinamide [extracellular space]

78. Transport of Ammonium ion
   Ammonium [extracellular space] <=> Ammonium [cytosol]

79. nitrate transport via ABC system
   ATP [cytosol] + Water [cytosol] + Nitrate [extracellular space] => ADP [cytosol] + proton [cytosol] + Nitrate [cytosol] + hydrogenphosphate [cytosol]
   Genes: 411477.4.peg.1874

80. O2 Transport (Diffusion)
   O2 [extracellular space] <=> O2 [cytosol]

81. Fatty Acid Transport via Diffusion
   octadecanoate (n-C18:0) [extracellular space] <=> octadecanoate (n-C18:0) [cytosol]

82. Fatty Acid Transport via Diffusion
   octadecenoate (n-C18:1) [extracellular space] <=> octadecenoate (n-C18:1) [cytosol]

83. orntithine reversible transport in via proton symport
   proton [extracellular space] + Ornithine [extracellular space] <=> proton [cytosol] + Ornithine [cytosol]

84. Lead (Pb+2) ABC transporter
   ATP [cytosol] + Water [cytosol] + Lead [cytosol] => ADP [cytosol] + proton [cytosol] + Lead [extracellular space] + hydrogenphosphate [cytosol]
   Genes: 411477.4.peg.182 or 411477.4.peg.1975

85. phosphate transport via ABC system, EC 3.6.3.27
   ATP [cytosol] + Water [cytosol] + hydrogenphosphate [extracellular space] => ADP [cytosol] + proton [cytosol] + 2 hydrogenphosphate [cytosol]
   Genes: 411477.4.peg.435 and 411477.4.peg.604 and 411477.4.peg.605 and 411477.4.peg.606

86. Transport of Orthophosphate
   proton [extracellular space] + hydrogenphosphate [extracellular space] <=> proton [cytosol] + hydrogenphosphate [cytosol]
   Genes: 411477.4.peg.2730

87. PIt7ir
   3 Sodium [extracellular space] + hydrogenphosphate [extracellular space] => 3 Sodium [cytosol] + hydrogenphosphate [cytosol]
   Genes: 411477.4.peg.223

88. Propionate transport via proton symport reversible
   proton [cytosol] + propionate [cytosol] <=> proton [extracellular space] + propionate [extracellular space]

89. Diphosphate export via proton symport
   proton [cytosol] + Diphosphate [cytosol] => proton [extracellular space] + Diphosphate [extracellular space]
   Genes: 411477.4.peg.2730

90. proline transporter
   Sodium [extracellular space] + L-proline [extracellular space] <=> Sodium [cytosol] + L-proline [cytosol]
   Genes: 411477.4.peg.1916

91. Putrescine-ABC transport, EC 3.6.3.31
   ATP [cytosol] + Water [cytosol] + Putrescine [extracellular space] => ADP [cytosol] + proton [cytosol] + hydrogenphosphate [cytosol] + Putrescine [cytosol]
   Genes: 411477.4.peg.2414 and 411477.4.peg.2415 and 411477.4.peg.2416 and 411477.4.peg.2417

92. Transport of Pyridoxamine via Diffusion
   Pyridoxamine [extracellular space] <=> Pyridoxamine [cytosol]
   Genes: 411477.4.peg.2316

93. Transport of Pyridoxine via Diffusion
   Pyridoxine [extracellular space] <=> Pyridoxine [cytosol]
   Genes: 411477.4.peg.2316

94. Transport of Pyridoxal
   Pyridoxal [extracellular space] <=> Pyridoxal [cytosol]
   Genes: 411477.4.peg.2316

95. raffinose transport via ABC system (import)
   ATP [cytosol] + Water [cytosol] + Raffinose [extracellular space] => ADP [cytosol] + proton [cytosol] + hydrogenphosphate [cytosol] + Raffinose [cytosol]

96. L-rhamnose transport via proton symport
   proton [extracellular space] + L-Rhamnose [extracellular space] <=> proton [cytosol] + L-Rhamnose [cytosol]
   Genes: 411477.4.peg.2000 or 411477.4.peg.2347

97. salicin transport via PEP:Pyr PTS
   Phosphoenolpyruvate [cytosol] + Salicin [extracellular space] => pyruvate [cytosol] + Salicin 6-phosphate [cytosol]

98. L-serine reversible transport via proton symport
   proton [extracellular space] + L-serine [extracellular space] <=> proton [cytosol] + L-serine [cytosol]

99. Siroheme transport via ABC system
   ATP [cytosol] + Water [cytosol] + Siroheme [extracellular space] => ADP [cytosol] + proton [cytosol] + hydrogenphosphate [cytosol] + Siroheme [cytosol]

100. sulfate transport in via proton symport
   proton [extracellular space] + sulfate [extracellular space] <=> proton [cytosol] + sulfate [cytosol]
   Genes: 411477.4.peg.2623

101. spermidine transport via ABC system, EC 3.6.3.31
   ATP [cytosol] + Water [cytosol] + Spermidine [extracellular space] => ADP [cytosol] + proton [cytosol] + hydrogenphosphate [cytosol] + Spermidine [cytosol]
   Genes: 411477.4.peg.2414 and 411477.4.peg.2415 and 411477.4.peg.2416 and 411477.4.peg.2417

102. stachyose transport via ABC system (import)
   ATP [cytosol] + Water [cytosol] + Stachyose [extracellular space] => ADP [cytosol] + proton [cytosol] + hydrogenphosphate [cytosol] + Stachyose [cytosol]

103. succinate transport via proton symport
   proton [extracellular space] + Succinate [extracellular space] <=> proton [cytosol] + Succinate [cytosol]

104. sucrose transport in via proton symport
   proton [extracellular space] + Sucrose [extracellular space] => proton [cytosol] + Sucrose [cytosol]

105. taurine transport via ABC system, EC 3.6.3.36
   ATP [cytosol] + Water [cytosol] + Taurine [extracellular space] => ADP [cytosol] + proton [cytosol] + hydrogenphosphate [cytosol] + Taurine [cytosol]
   Genes: 411477.4.peg.1874

106. Thymidine Transport in via Proton Symport Reversible
   proton [extracellular space] + Thymidine [extracellular space] <=> proton [cytosol] + Thymidine [cytosol]
   Genes: 411477.4.peg.2863

107. L-threonine reversible transport via proton symport
   proton [extracellular space] + L-threonine [extracellular space] <=> proton [cytosol] + L-threonine [cytosol]

108. trehalose  transport via ABC system
   ATP [cytosol] + Water [cytosol] + Trehalose [extracellular space] => ADP [cytosol] + proton [cytosol] + hydrogenphosphate [cytosol] + Trehalose [cytosol]

109. Tetradecanoate (Transport)
   tetradecanoate (n-C14:0) [extracellular space] <=> tetradecanoate (n-C14:0) [cytosol]

110. uracil transport in via proton symport
   proton [extracellular space] + uracil [extracellular space] => proton [cytosol] + uracil [cytosol]
   Genes: 411477.4.peg.2413

111. Urea Transport via Facilitate Diffusion
   Urea [extracellular space] <=> Urea [cytosol]

112. Uridine Transport in via Proton Symport Reversible
   proton [extracellular space] + Uridine [extracellular space] <=> proton [cytosol] + Uridine [cytosol]
   Genes: 411477.4.peg.2863

113. L-valine reversible transport via proton symport
   proton [extracellular space] + L-valine [extracellular space] <=> proton [cytosol] + L-valine [cytosol]

114. xanthine transport in via proton symport
   proton [extracellular space] + Xanthine [extracellular space] => proton [cytosol] + Xanthine [cytosol]
   Genes: 411477.4.peg.3291

115. D-xylose transport via ABC system
   ATP [cytosol] + Water [cytosol] + aldehydo-D-xylose [extracellular space] => ADP [cytosol] + proton [cytosol] + hydrogenphosphate [cytosol] + aldehydo-D-xylose [cytosol]

116. D-Xylose Reversible Transport
   aldehydo-D-xylose [extracellular space] <=> aldehydo-D-xylose [cytosol]
   Genes: 411477.4.peg.828

117. zinc transport via ABC system, EC 3.6.3.5
   ATP [cytosol] + Water [cytosol] + Zinc [extracellular space] => ADP [cytosol] + proton [cytosol] + hydrogenphosphate [cytosol] + Zinc [cytosol]
   Genes: 411477.4.peg.167 and 411477.4.peg.2703 and 411477.4.peg.2704

118. Major Facilitator(MFS) TCDB:2.A.1.14.6
   Chloride [extracellular space] <=> Chloride [cytosol]
   Genes: 411477.4.peg.2509

119. Copper transport via ABC system, EC 3.6.3.4
   ATP [cytosol] + Cu2+ [extracellular space] + Water [cytosol] => ADP [cytosol] + Cu2+ [cytosol] + proton [cytosol] + hydrogenphosphate [cytosol]
   Genes: 411477.4.peg.182 or 411477.4.peg.1975

120. Copper export via ATPase, EC 3.6.3, 3.6.3.4
   ATP [cytosol] + Cu2+ [cytosol] + Water [cytosol] => ADP [cytosol] + Cu2+ [extracellular space] + proton [cytosol] + hydrogenphosphate [cytosol]
   Genes: 411477.4.peg.182 or 411477.4.peg.1975

121. H+/K+ Gastric/Non-Gastric P-ATPase And ABC ATPase, EC 3.6.3.10, 3.6.3.12
   ATP [cytosol] + Water [cytosol] + potassium [extracellular space] => ADP [cytosol] + proton [extracellular space] + potassium [cytosol] + hydrogenphosphate [cytosol]
   Genes: 411477.4.peg.3552 and 411477.4.peg.3553 and 411477.4.peg.3554

122. potassium proton antiporter
   proton [extracellular space] + potassium [cytosol] <=> proton [cytosol] + potassium [extracellular space]
   Genes: (411477.4.peg.2983 and 411477.4.peg.2984) or (411477.4.peg.832 and 411477.4.peg.833)

123. magnesium transport via ABC system, EC 3.6.3.2
   ATP [cytosol] + Water [cytosol] + magnesium [extracellular space] => ADP [cytosol] + proton [cytosol] + magnesium [cytosol] + hydrogenphosphate [cytosol]

124. magnesium transport in/out via permease (no H+)
   magnesium [cytosol] <=> magnesium [extracellular space]
   Genes: 411477.4.peg.2457 or 411477.4.peg.542